AGORA2 Bacillus cereus Rock4 2: Ascorbate and aldarate metabolism
Organism: Bacillus cereus Rock4 2
7 reactions and 8 genes.

reaction | equation | compartment | EC | gene rule | PMID
galactarate dehydratase | D-Galactarate → 5-Dehydro-4-deoxy-D-glucarate + H2O | cytosol | 4.2.1.42 | BCERE0023_RS02540 or BCERE0023_RS05985 or WP_001024163.1 | -
5-Dehydro-4-deoxy-D-glucarate hydro-lyase (decarboxylating), irreversible | 5-Dehydro-4-deoxy-D-glucarate + H+ → 2,5-Dioxopentanoate + CO2 + H2O | cytosol | - | WP_000168664.1 or WP_000934338.1 | -
glucarate dehydratase | D-glucarate(2-) → 5-Dehydro-4-deoxy-D-glucarate + H2O | cytosol | 4.2.1.40 | WP_000471989.1 | -
D-glucarate hydro-lyase | D-glucarate(2-) → 2-Dehydro-3-deoxy-D-glucarate + H2O | cytosol | 4.2.1.40 | WP_000471989.1 | -
L-gulono-1,4-lactone oxidase (EC 1.1.3.8) | L-ascorbate + H+ ⇌ L-xylo-Hexulonolactone | cytosol | 1.1.3.8 | BCERE0023_RS03445 | -
L-gulono-1,4-lactone oxidase (EC 1.1.3.8) | L-gulono-1,4-lactone + O2 → Hydrogen peroxide + L-xylo-Hexulonolactone | cytosol | 1.1.3.8 | BCERE0023_RS03445 | -
L-Gulono-1,4-lactone lactonohydrolase | L-gulono-1,4-lactone + H2O ⇌ L-gulonate + H+ | cytosol | - | WP_001254073.1 | -

Genes: WP_000168664.1, WP_000934338.1, BCERE0023_RS02540, BCERE0023_RS05985, WP_001024163.1, WP_000471989.1, BCERE0023_RS03445, WP_001254073.1